One subsystem of blankName (saracardoso/Metabolic_Models), a genome-scale metabolic model of Homo sapiens: 21 reactions and 78 genes.

- glucosylceramide pool + H2O -> ceramide pool + glucose in the lysosome. MAR00787 (EC 3.2.1.45), encoded by GBA1 or SAPCD1.
- dehydroepiandrosterone sulfate + H2O -> dehydroepiandrosterone + H+ + sulfate in the cytosol. MAR00794 (EC 3.1.6.2), encoded by STS.
- H2O + SM pool -> ceramide pool + H+ + phosphocholine in the lysosome. MAR00797 (EC 3.1.4.12), encoded by SMPD3 or SMPD2 or SMPD4 or SMPD1 or ENPP7.
- globoside + H2O -> globotriaosylceramide + N-acetylgalactosamine in the lysosome. MAR00808 (EC 3.2.1.52), encoded by HEXB or HEXD or HEXA.
- globotriaosylceramide + H2O -> galactose + LacCer pool in the lysosome. MAR00804 (EC 3.2.1.52), encoded by HEXB or HEXD or HEXA.
- GM1 + H2O -> galactose + GM2 in the lysosome. MAR00832 (EC 3.2.1.23), encoded by LCT and GLB1L and GLB1 and TMPPE. Closed in the default model.
- GM2 + GM2A -> GM2A-GM2 in the lysosome. MAR00835, encoded by GM2A.
- GM2A-GM2 + H2O -> GM2A + GM3 + N-acetylgalactosamine in the lysosome. MAR00836 (EC 3.2.1.52), encoded by HEXB or HEXD or HEXA.
- GM3 + H2O -> LacCer pool + N-acetylneuraminate in the lysosome. MAR00826 (EC 3.2.1.18), encoded by NEU2 or NEU3 or NEU4 or NEU1.
- H2O + psychosine -> galactose + sphingosine in the lysosome. MAR00914 (EC 3.2.1.46), encoded by GALC. PMID 8281145.
- ceramide pool + UDP-galactose -> D-galactosyl-N-acylsphingosine + H+ + UDP in the cytosol. MAR00919 (EC 2.4.1.45), encoded by UGT8. PMID 9125199, 423891, 423891, 423891, 9125199, 9125199.
- D-galactosyl-N-acylsphingosine + UDP-galactose -> digalactosylceramide + H+ + UDP in the cytosol. MAR00924 (EC 2.4.1.-), encoded by GLT8D1 or B4GALT7 or PIGV or PIGB or POMGNT1 or B4GALT1 or UGGT2 or GALNTL5 or GALNT7 or B4GALT2 or A4GNT or B4GALT6 or PIGZ or GLT8D2 or B4GALT4 or GCNT7 or STT3A or UGGT1 or B4GALNT3 or PIGM or OGT or GBGT1 or B3GNT7 or B4GALT5 or B4GALT3 or B3GALT2 or B3GALNT2 or POGLUT1 or STT3B or B4GALNT2 or MGAT5B or B3GNT2 or B3GALT1 or FUT9 or POFUT3 or QTGAL or B3GNT4 or B3GNT5 or B3GNT8 or B3GNT3 or FUT7 or B4GALNT4 or B3GALT5 or B3GLCT or ALG1L1P or FUT4 or POFUT4 or B3GNT6 or GLT6D1 or MGAT4D or B3GNT9 or ALG1L2. PMID 7930586, 7930586, 7930586.
- ceramide pool + UDP-galactose -> D-galactosyl-N-acylsphingosine + H+ + UDP in the Golgi apparatus. MAR00920 (EC 2.4.1.45), encoded by UGT8. PMID 9125199, 423891, 423891, 423891, 9125199, 9125199. Closed in the default model.
- D-galactosyl-N-acylsphingosine + UDP-galactose -> digalactosylceramide + H+ + UDP in the Golgi apparatus. MAR00925 (EC 2.4.1.-), encoded by GLT8D1 or B4GALT7 or PIGV or PIGB or POMGNT1 or B4GALT1 or UGGT2 or GALNTL5 or GALNT7 or B4GALT2 or A4GNT or B4GALT6 or PIGZ or GLT8D2 or B4GALT4 or GCNT7 or STT3A or UGGT1 or B4GALNT3 or PIGM or OGT or GBGT1 or B3GNT7 or B4GALT5 or B4GALT3 or B3GALT2 or B3GALNT2 or POGLUT1 or STT3B or B4GALNT2 or MGAT5B or B3GNT2 or B3GALT1 or FUT9 or POFUT3 or QTGAL or B3GNT4 or B3GNT5 or B3GNT8 or B3GNT3 or FUT7 or B4GALNT4 or B3GALT5 or B3GLCT or ALG1L1P or FUT4 or POFUT4 or B3GNT6 or GLT6D1 or MGAT4D or B3GNT9 or ALG1L2. PMID 7930586, 7930586, 7930586. Closed in the default model.
- ceramide pool + UDP-galactose -> D-galactosyl-N-acylsphingosine + H+ + UDP in the endoplasmic reticulum. MAR00921 (EC 2.4.1.45), encoded by UGT8. PMID 9125199, 423891, 423891, 423891, 9125199, 9125199. Closed in the default model.
- glucosylceramide pool + UDP-galactose -> H+ + LacCer pool + UDP in the cytosol. MAR00926 (EC 2.4.1.-), encoded by GLT8D1 or B4GALT7 or PIGV or PIGB or POMGNT1 or B4GALT1 or UGGT2 or GALNTL5 or GALNT7 or B4GALT2 or A4GNT or B4GALT6 or PIGZ or GLT8D2 or B4GALT4 or GCNT7 or STT3A or UGGT1 or B4GALNT3 or PIGM or OGT or GBGT1 or B3GNT7 or B4GALT5 or B4GALT3 or B3GALT2 or B3GALNT2 or POGLUT1 or STT3B or B4GALNT2 or MGAT5B or B3GNT2 or B3GALT1 or FUT9 or POFUT3 or QTGAL or B3GNT4 or B3GNT5 or B3GNT8 or B3GNT3 or FUT7 or B4GALNT4 or B3GALT5 or B3GLCT or ALG1L1P or FUT4 or POFUT4 or B3GNT6 or GLT6D1 or MGAT4D or B3GNT9 or ALG1L2. PMID 11172001, 11172001, 11172001. Closed in the default model.
- UDP-galactose + ceramide pool -> H+ + UDP + D-galactosyl-N-acylsphingosine in the extracellular. N-Acylsphingosine Galactosyltransferase (EC 2.4.1.47), no gene assigned. PMID 423891, 9125199. Closed in the default model.
- UDP-galactose + ceramide pool -> H+ + UDP + D-galactosyl-N-acylsphingosine in the nucleus. N-Acylsphingosine Galactosyltransferase (EC 2.4.1.47), no gene assigned. PMID 423891, 9125199. Closed in the default model.
- H2O + sulfatide -> D-galactosyl-N-acylsphingosine + H+ + sulfate in the lysosome. MAR00790 (EC 3.1.6.8), encoded by ARSD or ARSA or ARSL. Closed in the default model.
- D-galactosyl-N-acylsphingosine + PAPS -> H+ + PAP + sulfatide in the lysosome. MAR00792 (EC 2.8.2.11), encoded by GAL3ST1. Closed in the default model.
- D-galactosyl-N-acylsphingosine + H2O -> ceramide pool + glucose in the lysosome. MAR00793 (EC 3.2.1.46), encoded by GALC.

Subsystem: Glycosphingolipid metabolism